Cardiolipin Biosynthesis CL(16:0/16:1(9Z)/22:6(4Z,7Z,10Z,13Z,16Z,19Z)/22:5(4Z,7Z,10Z,13Z,16Z)) (SMP0223782)

Organism: Homo sapiens
Category: Metabolite Pathway / Metabolic

Summary
Cardiolipin (CL) is an important component of the inner mitochondrial membrane where it constitutes about 20% of the total lipid composition. It is essential for the optimal function of numerous enzymes that are involved in mitochondrial energy metabolism (Wikipedia). Cardiolipin biosynthesis occurs mainly in the mitochondria, but there also exists an alternative synthesis route for CDP-diacylglycerol that takes place in the endoplasmic reticulum. This second route may supplement this pathway. All membrane-localized enzymes are coloured dark green in the image. First, dihydroxyacetone phosphate (or glycerone phosphate) from glycolysis is used by the cytosolic enzyme glycerol-3-phosphate dehydrogenase [NAD(+)] to synthesize sn-glycerol 3-phosphate. Second, the mitochondrial outer membrane enzyme glycerol-3-phosphate acyltransferase esterifies an acyl-group to the sn-1 position of sn-glycerol 3-phosphate to form 1-acyl-sn-glycerol 3-phosphate (lysophosphatidic acid or LPA). Third, the enzyme 1-acyl-sn-glycerol-3-phosphate acyltransferase converts LPA into phosphatidic acid (PA or 1,2-diacyl-sn-glycerol 3-phosphate) by esterifying an acyl-group to the sn-2 position of the glycerol backbone. PA is then transferred to the inner mitochondrial membrane to continue cardiolipin synthesis. Fourth, magnesium-dependent phosphatidate cytidylyltransferase catalyzes the conversion of PA into CDP-diacylglycerol. Fifth, CDP-diacylglycerol--glycerol-3-phosphate 3-phosphatidyltransferase synthesizes phosphatidylglycerophosphate (PGP). Sixth, phosphatidylglycerophosphatase and protein-tyrosine phosphatase dephosphorylates PGP to form phosphatidylglycerol (PG). Last, cardiolipin synthase catalyzes the synthesis of cardiolipin by transferring a phosphatidyl group from a second CDP-diacylglycerol to PG. It requires a divalent metal cation cofactor.

Reactions among these elements
1. Dihydroxyacetone phosphate + NADH => Glycerol 3-phosphate + NAD; catalyst: Glycerol-3-phosphate dehydrogenase [NAD(+)], cytoplasmic (GPD1)

Proteins
Glycerol-3-phosphate dehydrogenase [NAD(+)], cytoplasmic (GPD1, P21695); 1-Acyl-sn-glycerol-3-phosphate acyltransferase epsilon (AGPAT5, Q9NUQ2); Phosphatidate cytidylyltransferase 2 (CDS2, O95674); CDP-diacylglycerol--glycerol-3-phosphate 3-phosphatidyltransferase, mitochondrial (PGS1, Q32NB8); Phosphatidylglycerophosphatase and protein-tyrosine phosphatase 1 (PTPMT1, Q8WUK0); Cardiolipin synthase (CRLS1, Q9UJA2); Glycerol-3-phosphate acyltransferase

Genes in the diagram
GPAM

Metabolites
CDP-DG(14:0/14:0); CDP-DG(16:0/14:0); Coenzyme A; Cytidine monophosphate; Cytidine triphosphate; Dihydroxyacetone phosphate; Glycerol 3-phosphate; Hydrogen Ion; LysoPA(16:0/0:0); NAD; NADH; Oleoyl-CoA; PA(16:0/14:0); PG(16:0/16:0); PGP(16:0/14:0); Phosphate; Pyrophosphate; Tetradecanoyl-CoA ; Water

References
PMID 16678169, PMID 21173190, PMID 22409430, PMID 16460752, PMID 24549054, PMID 7772607, PMID 14702039, PMID 17974005